One subsystem of AGORA2 Enterococcus faecalis D32, a genome-scale metabolic model of Enterococcus faecalis D32, version 2.01: 4 reactions and 5 genes.

1. Dimethylallyltranstransferase, EC 2.5.1.1
   Dimethylallyl diphosphate + Isopentenyl diphosphate -> Geranyl diphosphate + Diphosphate  (cytosol)
   Genes: unknown genes and EFD32_RS04180 and unknown gene

2. Geranyltranstransferase, EC 2.5.1.10
   Geranyl diphosphate + Isopentenyl diphosphate -> Farnesyl diphosphate + Diphosphate  (cytosol)
   Genes: unknown genes and EFD32_RS04180) or EFD32_RS04180

3. Farnesyltranstransferase, EC 2.5.1.29
   Farnesyl diphosphate + Isopentenyl diphosphate -> 2-trans,6-trans,10-trans-geranylgeranyl diphosphate(3-) + Diphosphate  (cytosol)
   Genes: (EFD32_RS14515 or EFD32_RS08935) or EFD32_RS14510

4. Farnesyltranstransferase (Trans, Trans, Cis-Geranylgeranyl Diphosphate-Generating), EC 2.5.1.-
   Farnesyl diphosphate + Isopentenyl diphosphate -> Diphosphate + trans,trans,cis-Geranylgeranyl diphosphate  (cytosol)
   Genes: EFD32_RS10880

Genes: EFD32_RS04180, EFD32_RS14515, EFD32_RS08935, EFD32_RS14510, EFD32_RS10880

Subsystem: Cholesterol metabolism